A KEGG organism pathway
Organism: Rhizobium sp. Pop5 (Prokaryotes > Bacteria > Alphaproteobacteria > Rhizobium)
The steps and any description are KEGG's general ones. This genome's genes are matched to them by orthology.
Only part of this genome's gene assignments is listed here.

[Reaction sequence 1 (genes listed for only part of it)]
Step 1: UDP-N-acetyl-alpha-D-glucosamine => UDP-3-O-(3-hydroxytetradecanoyl)-N-acetylglucosamine. (3R)-3-Hydroxytetradecanoyl-[acyl-carrier protein] + UDP-N-acetyl-alpha-D-glucosamine <=> Acyl-carrier protein + UDP-3-O-(3-hydroxytetradecanoyl)-N-acetylglucosamine (R04567, EC 2.3.1.129). Catalysed by UDP-N-acetylglucosamine acyltransferase: lpxA (NE852_09735).
Step 2: UDP-3-O-(3-hydroxytetradecanoyl)-N-acetylglucosamine => UDP-3-O-(3-hydroxytetradecanoyl)-D-glucosamine. UDP-3-O-(3-hydroxytetradecanoyl)-N-acetylglucosamine + H2O <=> UDP-3-O-(3-hydroxytetradecanoyl)-D-glucosamine + Acetate (R04587, EC 3.5.1.108). Catalysed by UDP-3-O-[3-hydroxymyristoyl] N-acetylglucosamine deacetylase: lpxC (NE852_14905).
Step 3: UDP-3-O-(3-hydroxytetradecanoyl)-D-glucosamine => UDP-2,3-bis(3-hydroxytetradecanoyl)glucosamine. Reaction R04550.
Step 4: UDP-2,3-bis(3-hydroxytetradecanoyl)glucosamine => Lipid X. Reaction R04549.
Step 5: UDP-2,3-bis(3-hydroxytetradecanoyl)glucosamine + Lipid X => Lipid A disaccharide. UDP-2,3-bis(3-hydroxytetradecanoyl)glucosamine + Lipid X <=> UDP + Lipid A disaccharide (R04606, EC 2.4.1.182). Catalysed by lipid-A-disaccharide synthase: lpxB (NE852_09745).
Step 6: Lipid A disaccharide => 2,3,2'3'-Tetrakis(3-hydroxytetradecanoyl)-D-glucosaminyl-1,6-beta-D-glucosamine 1,4'-bisphosphate. ATP + Lipid A disaccharide <=> ADP + 2,3,2'3'-Tetrakis(3-hydroxytetradecanoyl)-D-glucosaminyl-1,6-beta-D-glucosamine 1,4'-bisphosphate (R04657, EC 2.7.1.130). Catalysed by tetraacyldisaccharide 4'-kinase: lpxK (NE852_04935).
Step 7: 2,3,2'3'-Tetrakis(3-hydroxytetradecanoyl)-D-glucosaminyl-1,6-beta-D-glucosamine 1,4'-bisphosphate => 3-Deoxy-D-manno-octulosonyl-lipid IV(A). 2,3,2'3'-Tetrakis(3-hydroxytetradecanoyl)-D-glucosaminyl-1,6-beta-D-glucosamine 1,4'-bisphosphate + CMP-3-deoxy-D-manno-octulosonate <=> 3-Deoxy-D-manno-octulosonyl-lipid IV(A) + CMP (R04658, EC 2.4.99.12). Catalysed by 3-deoxy-D-manno-octulosonic-acid transferase: waaA (NE852_04925).
Step 8: 3-Deoxy-D-manno-octulosonyl-lipid IV(A) => KDO2-lipid IVA. 3-Deoxy-D-manno-octulosonyl-lipid IV(A) + CMP-3-deoxy-D-manno-octulosonate <=> KDO2-lipid IVA + CMP (R05074, EC 2.4.99.13). Catalysed by 3-deoxy-D-manno-octulosonic-acid transferase: waaA.
Step 9: KDO2-lipid IVA => Lauroyl-KDO2-lipid IV(A). Reaction R05146.
Step 10: Lauroyl-KDO2-lipid IV(A) => KDO2-lipid A. Reaction R05075.

[Further reactions]
  3-Deoxy-D-manno-octulosonyl-lipid IV(A) + CMP-3-deoxy-D-manno-octulosonate <=> Di[3-deoxy-D-manno-octulosonyl]-lipid IV(A) + CMP (R06285, EC 2.4.99.13). Catalysed by 3-deoxy-D-manno-octulosonic-acid transferase: waaA.

The pathway described above: Lipopolysaccharide biosynthesis - Rhizobium sp. Pop5
KEGG pathway rhip00540
Class: Metabolism > Glycan biosynthesis and metabolism
